Propanoate metabolism in Beutenbergia cavernae (strain ATCC BAA-8 / DSM 12333 / NBRC 16432)
Subsystem of Path2Models BMID000000141487, a genome-scale metabolic model of Beutenbergia cavernae (strain ATCC BAA-8 / DSM 12333 / NBRC 16432). It holds 20 reactions and 17 genes.
The model assigns no subsystems; reactions are grouped by the KEGG pathway of their KEGG reaction, so a group may be only a fragment of its pathway. Arrows are two-way because the pipeline did not curate directions.

- CoA + acetoacetyl-CoA(4-) <-> 2 acetyl-CoA(4-) in the intracellular. Acetyl-CoA:acetyl-CoA C-acetyltransferase (EC 2.3.1.16, 2.3.1.9), encoded by Bcav_3585 or Bcav_3845.
- CoA + 3-oxopropanoate + NAD(+) <-> NADH(2-) + CO(2) + acetyl-CoA(4-) in the intracellular. 3-Oxopropanoate:NAD+ oxidoreductase (decarboxylating, CoA-acetylating) (EC 1.2.1.-, 1.2.1.18, 1.2.1.27), encoded by Bcav_0729 or Bcav_4183.
- CO(2) + acetyl-CoA(4-) + NADPH <-> CoA + 3-oxopropanoate + NADP(+) in the intracellular. 3-Oxopropanoate:NADP+ oxidoreductase (decarboxylating, CoA-acetylating) (EC 1.2.1.-, 1.2.1.18), encoded by Bcav_0729 or Bcav_4183.
- 3-oxopropanoate + L-glutamate <-> beta-alanine zwitterion + 2-oxoglutarate in the intracellular. beta-alanine:2-oxoglutarate aminotransferase (EC 2.6.1.19, 2.6.1.55), encoded by Bcav_2572.
- 3-oxopropanoate + L-alanine zwitterion <-> beta-alanine zwitterion + pyruvate in the intracellular. L-Alanine:3-oxopropanoate aminotransferase (EC 2.6.1.18), encoded by Bcav_2572.
- pyruvate + succinate(2-) <-> (2S,3R)-3-hydroxybutane-1,2,3-tricarboxylate in the intracellular. (2S,3R)-3-hydroxybutane-1,2,3-tricarboxylate pyruvate-lyase (succinate-forming) (EC 4.1.3.30), encoded by Bcav_0568 or MetaCyc_GI1Z_576_MONOMER.
- (2S,3R)-3-hydroxybutane-1,2,3-tricarboxylate <-> (Z)-but-2-ene-1,2,3-tricarboxylate + H2O in the intracellular. (2S,3R)-3-Hydroxybutane-1,2,3-tricarboxylate hydro-lyase (EC 4.2.1.99), no gene assigned.
- (2R,3S)-2-methylcitrate <-> (Z)-but-2-ene-1,2,3-tricarboxylate + H2O in the intracellular. 2-Hydroxybutane-1,2,3-tricarboxylate hydro-lyase (EC 4.2.1.79), encoded by Bcav_0567.
- H(+) + malonyl-CoA(5-) + NADPH <-> CoA + 3-oxopropanoate + NADP(+) in the intracellular. 3-oxopropanoate:NADP+ oxidoreductase (CoA-malonylating) (EC 1.2.1.-, 1.2.1.18, 1.2.1.75), encoded by Bcav_0729 or Bcav_4183.
- H(+) + malonyl-CoA(5-) + ADP + phosphate <-> acetyl-CoA(4-) + ATP + bicarbonate in the intracellular. Acetyl-CoA:carbon-dioxide ligase (ADP-forming) (EC 6.4.1.2), encoded by Bcav_1137 or Bcav_3851.
- H(+) + (S)-methylmalonyl-CoA(5-) + ADP + phosphate <-> ATP + bicarbonate + propionyl-CoA(4-) in the intracellular. Propanoyl-CoA:carbon-dioxide ligase (ADP-forming) (EC 6.4.1.3), encoded by Bcav_1152.
- CoA + NAD(+) + (S)-methylmalonate semialdehyde <-> NADH(2-) + CO(2) + propionyl-CoA(4-) in the intracellular. (S)-Methylmalonate semialdehyde:NAD+ oxidoreductase (CoA-propanoylating) (EC 1.2.1.27), encoded by Bcav_0729 or Bcav_4183.
- H(+) + NADH(2-) + (R)-methylmalonyl-CoA(5-) <-> CoA + NAD(+) + (S)-methylmalonate semialdehyde in the intracellular. 3-Oxopropanoate:NAD+ oxidoreductase (decarboxylating, CoA-acetylating) (EC 1.2.1.18), encoded by Bcav_0729 or Bcav_4183.
- H(+) + NADH(2-) + 2-oxobutanoate <-> 2-hydroxybutyrate + NAD(+) in the intracellular. 2-Hydroxybutyrate:NAD+ oxidoreductase (EC 1.1.1.27), encoded by Bcav_2434.
- CoA + propanoyl phosphate <-> propionyl-CoA(4-) + phosphate in the intracellular. propanoyl-CoA:phosphate propanoyltransferase (EC 2.3.1.8, 2.3.1.n10), encoded by Bcav_3048.
- H(+) + AMP + propionyl-CoA(4-) <-> CoA + propanoyl-AMP(1-) in the intracellular. Propionyladenylate:CoA propionyltransferase (EC 6.2.1.1, 6.2.1.17), encoded by Bcav_0611.
- H(+) + ATP + propionate <-> diphosphate(3-) + propanoyl-AMP(1-) in the intracellular. ATP:propanoate adenylyltransferase (EC 2.8.3.1, 6.2.1.1, 6.2.1.17), encoded by Bcav_0611.
- ATP + propionate <-> propanoyl phosphate + ADP in the intracellular. ATP:propanoate phosphotransferase (EC 2.7.2.1, 2.7.2.15), encoded by Bcav_3049.
- ADP + phosphate + succinyl-CoA(5-) <-> CoA + succinate(2-) + ATP in the intracellular. Succinate:CoA ligase (ADP-forming) (EC 6.2.1.4, 6.2.1.5), encoded by Bcav_3016 or Bcav_3017.
- H(+) + CoA + succinate(2-) + GTP <-> GDP(2-) + phosphate + succinyl-CoA(5-) in the intracellular. Succinate:CoA ligase (GDP-forming) (EC 6.2.1.4), encoded by Bcav_3016 or Bcav_3017.

Genes: Bcav_3016, Bcav_3017, Bcav_3585, Bcav_3845, Bcav_1152, Bcav_0729, Bcav_4183, Bcav_2572, Bcav_3048, Bcav_0567, Bcav_0611, Bcav_3049, Bcav_0568, MetaCyc_GI1Z_576_MONOMER, Bcav_2434, Bcav_1137, Bcav_3851